425941.89 (emmamglass/ProbioticsAndWomensHealth): Biotin metabolism
Organism: Hoylesella nanceiensis
3 reactions and 2 genes.
The model file names no subsystems; reactions are grouped by the subsystem or pathway that their identifiers have in BiGG, VMH, KEGG or MetaCyc, so a group may be only a fragment of its pathway.
Identifiers like pro:HMPREF0669_01149 are KEGG genes, often of other species, which seem to stand in for this genome's matching genes.

reaction | equation | compartment | EC | gene rule | PMID
Biotin:CoA ligase (AMP-forming) | BIOT + ATP => Biotinyl-5-AMP + PPi | cytosol | 6.2.1.11, 6.3.4.10, 6.3.4.11 | pro:HMPREF0669_01149 | -
Biotinyl-5'-AMP:apo-[carboxylase] ligase (AMP-forming) | Apo-[carboxylase] + Biotinyl-5-AMP <=> Holo-[carboxylase] + AMP + 2 H+ | cytosol | 6.3.4.10, 6.3.4.11, 6.3.4.15 | pro:HMPREF0669_01149 | -
6-Carboxyhexanoyl-Coa:L-Alanine C-Carboxyhexanoyltransferase (Decarboxylating) | Pimeloyl-CoA + L-Alanine + H+ <=> 8-Amino-7-oxononanoate + CoA + CO2 | cytosol | 2.3.1.47 | pro:HMPREF0669_00252 | -

Genes: pro:HMPREF0669_01149, pro:HMPREF0669_00252